One subsystem of AGORA2 Bacillus thuringiensis serovar pulsiensis BGSC 4CC1, a genome-scale metabolic model of Bacillus thuringiensis serovar pulsiensis BGSC 4CC1, version 2.01: 17 reactions and 22 genes.

reaction | equation | compartment | EC | gene rule | PMID
Deoxyribokinase | ATP + 2-deoxy-D-ribose => 2-deoxy-D-ribose 5-phosphate(2-) + ADP + H+ | cytosol | 2.7.1.15 | BTHUR0012_RS03250 | -
2-Deoxy-D-ribose-5-phosphate acetaldehyde-lyase | 2-deoxy-D-ribose 5-phosphate(2-) <=> Acetaldehyde + Glyceraldehyde 3-phosphate | cytosol | 4.1.2.4 | BTHUR0012_RS09120 | -
2-dehydro-3-deoxy-D-gluconate-6-phosphate | 2-Dehydro-3-deoxy-D-gluconate 6-phosphate <=> Glyceraldehyde 3-phosphate + Pyruvate | cytosol | 4.1.2.14 | 527028.3.1328_1.peg | -
Transaldolase | Glyceraldehyde 3-phosphate + Sedoheptulose 7-phosphate <=> D-Erythrose 4-phosphate + D-Fructose 6-phosphate | cytosol | 2.2.1.2 | 527028.3.1172_41.peg or 527028.3.4697_41.peg | -
Sedoheptulose 1,7-bisphosphate D-glyceraldehyde-3-phosphate-lyase | Sedoheptulose 1,7-bisphosphate <=> Dihydroxyacetone phosphate + D-Erythrose 4-phosphate | cytosol | 4.1.2.13 | BTHUR0012_RS08775 or BTHUR0012_RS26145 | -
Transketolase | D-Erythrose 4-phosphate + D-xylulose 5-phosphate(2-) <=> D-Fructose 6-phosphate + Glyceraldehyde 3-phosphate | cytosol | 2.2.1.1 | 527028.3.4695_42.peg or 527028.3.4772_42.peg | -
Transketolase | alpha-D-Ribose 5-phosphate + D-xylulose 5-phosphate(2-) <=> Glyceraldehyde 3-phosphate + Sedoheptulose 7-phosphate | cytosol | 2.2.1.1 | 527028.3.4695_42.peg or 527028.3.4772_42.peg | -
ATPSedoheptulose 7-phosphate 1-phosphotransferase | ATP + Sedoheptulose 7-phosphate => ADP + H+ + Sedoheptulose 1,7-bisphosphate | cytosol | 2.7.1.11 | BTHUR0012_RS22565 | -
2-Deoxy-D-Ribose 1-Phosphate 1, 5-Phosphomutase Ec:5.4.2.7 | 2-Deoxy-D-ribose 1-phosphate <=> 2-deoxy-D-ribose 5-phosphate(2-) | cytosol | 5.4.2.7 | BTHUR0012_RS20150 | -
glucose 6-phosphate dehydrogenase | D-Glucose 6-phosphate + NADP+ => 6-phospho-D-glucono-1,5-lactone + H+ + NADPH | cytosol | - | BTHUR0012_RS16775 or BTHUR0012_RS16770 | -
6-Phosphogluconolactonase | 6-phospho-D-glucono-1,5-lactone + H2O => 6-Phospho-D-gluconate + H+ | cytosol | 3.1.1.31 | 527028.3.4609_32.peg | -
Phosphogluconate Dehydrogenase | 6-Phospho-D-gluconate + NADP+ => CO2 + NADPH + D-ribulose 5-phosphate(2-) | cytosol | 1.1.1.351, 1.1.1.44 | 527028.3.3555_18.peg or 527028.3.4696_18.peg | -
Ribulose 5-Phosphate 3-Epimerase | D-ribulose 5-phosphate(2-) <=> D-xylulose 5-phosphate(2-) | cytosol | 5.1.3.1 | BTHUR0012_RS19300 | -
gluconokinase | ATP + D-gluconate => 6-Phospho-D-gluconate + ADP + H+ | cytosol | 2.7.1.12 | BTHUR0012_RS16800 or BTHUR0012_RS10905 or BTHUR0012_RS00825 or BTHUR0012_RS10900 | -
Phosphopentomutase | alpha-D-Ribose 1-phosphate <=> alpha-D-Ribose 5-phosphate | cytosol | 5.4.2.-, 5.4.2.2, 5.4.2.7 | BTHUR0012_RS20150 | -
Phosphoribosylpyrophosphate Synthetase | ATP + alpha-D-Ribose 5-phosphate <=> AMP + H+ + 5-Phospho-alpha-D-ribose 1-diphosphate | cytosol | 2.7.6.1 | BTHUR0012_RS00245 | -
Ribokinase | ATP + D-ribose => ADP + H+ + alpha-D-Ribose 5-phosphate | cytosol | 2.7.1.15 | BTHUR0012_RS03250 | -

Genes: BTHUR0012_RS03250, BTHUR0012_RS09120, 527028.3.1328_1.peg, BTHUR0012_RS08775, BTHUR0012_RS26145, BTHUR0012_RS16775, BTHUR0012_RS16770, 527028.3.3555_18.peg, 527028.3.4696_18.peg, BTHUR0012_RS16800, BTHUR0012_RS10905, BTHUR0012_RS00825, BTHUR0012_RS10900, BTHUR0012_RS22565, 527028.3.4609_32.peg, BTHUR0012_RS20150, BTHUR0012_RS00245, BTHUR0012_RS19300, 527028.3.1172_41.peg, 527028.3.4697_41.peg, 527028.3.4695_42.peg, 527028.3.4772_42.peg

Subsystem: Pentose phosphate pathway